A KEGG organism pathway
Organism: Ruminococcus sp. SR1/5 (Prokaryotes > Bacteria > Clostridia > Ruminococcus)
Derived from the reference map by orthology, which does not show that the pathway is active here.
Only part of this genome's gene assignments is listed here.

Reactions
* Acetaldehyde => Acetyl-CoA. Acetaldehyde + CoA + NAD+ <=> Acetyl-CoA + NADH + H+ (R00228, EC 1.2.1.10). Catalysed by acetaldehyde dehydrogenase / alcohol dehydrogenase: CK1_24440.
* 2-Carboxy-2,5-dihydro-5-oxofuran-2-acetate => 2-Oxo-2,3-dihydrofuran-5-acetate. 2-Carboxy-2,5-dihydro-5-oxofuran-2-acetate <=> 2-Oxo-2,3-dihydrofuran-5-acetate + CO2 (R03470, EC 4.1.1.44). Catalysed by 4-carboxymuconolactone decarboxylase: CK1_27790.
* Phenol => 4-Hydroxybenzoate. 4-Hydroxybenzoate <=> Phenol + CO2 (R01238, EC 4.1.1.61). Catalysed by flavin prenyltransferase: CK1_02120.
* 6-Hydroxyhexanoic acid => Adipate semialdehyde. 6-Hydroxyhexanoic acid + NADP+ <=> Adipate semialdehyde + NADPH + H+ (R05231, EC 1.1.1.2). Catalysed by alcohol dehydrogenase (NADP+): CK1_37840.
* 1-Hydroxymethylnaphthalene => 1-Naphthaldehyde. 1-Hydroxymethylnaphthalene + NAD+ <=> 1-Naphthaldehyde + NADH + H+ (R06917, EC 1.1.1.1). Catalysed by acetaldehyde dehydrogenase / alcohol dehydrogenase: CK1_24440.
* (2-Naphthyl)methanol => 2-Naphthaldehyde. (2-Naphthyl)methanol + NAD+ <=> 2-Naphthaldehyde + NADH + H+ (R06927, EC 1.1.1.1). Catalysed by acetaldehyde dehydrogenase / alcohol dehydrogenase: CK1_24440.

Name of this pathway: Degradation of aromatic compounds - Ruminococcus sp. SR1/5
KEGG pathway rum01220
Class: Pathway map

Microorganisms are known to be capable of degrading diverse chemical substances including man-made chemicals in the environment that are mostly aromatic compounds. This diagram illustrates combination patterns of reaction modules for biodegradation of aromatic compounds, consisting of three main types of ring dihydroxylation modules, followed by meta- or ortho-cleavage modules, together with an optional preprocessing module for converting methyl group to carboxyl group on the aromatic ring.
